Methionine Metabolism in Nocardioides sp. T5
Subsystem of Nocardioides sp. T5 (Dengtongchu/Genome-metabolic-model), a genome-scale metabolic model of Nocardioides sp. T5. It holds 12 reactions and 16 genes.
The model file names no subsystems; reactions are grouped by the subsystem or pathway that their identifiers have in BiGG, VMH, KEGG or MetaCyc, so a group may be only a fragment of its pathway.

1. L-methionine-S-oxide reductase (METSOXR1), EC 1.8.4.13, 1.8.4.14
   L-Methionine Sulfoxide + Reduced thioredoxin => H2O + L-Methionine + Oxidized thioredoxin  (cytosol)
   Genes: XPB92734_1 or XPB93562_1 or XPB94511_1 or XPB95541_1 or (XPB92734_1 and XPB93562_1) or (XPB93562_1 and XPB94511_1) or (XPB93562_1 and XPB95541_1)
   KEGG R02025; MetaNetX MNXR101484

2. Methionine adenosyltransferase (METAT), EC 2.5.1.6
   ATP + H2O + L-Methionine => S-Adenosyl-L-methionine + Phosphate + Diphosphate  (cytosol)
   Genes: XPB92400_1
   Rhea 21080, 21081; KEGG R00177; MetaNetX MNXR101407

3. Homocysteine S-methyltransferase (HCYSMT), EC 2.1.1.10
   S-Adenosyl-L-methionine + L-Homocysteine => S-Adenosyl-L-homocysteine + H+ + L-Methionine  (cytosol)
   Genes: XPB92491_1 or XPB92919_1
   Rhea 21820, 21821; KEGG R00650; MetaNetX MNXR100577

4. Adenosylhomocysteinase (AHCi), EC 3.3.1.1
   S-Adenosyl-L-homocysteine + H2O <=> Adenosine + L-Homocysteine  (cytosol)
   Genes: XPB95583_1
   Rhea 21708, 21709; KEGG R00192; MetaNetX MNXR95492

5. Cystathionine beta synthase (CYSTS), EC 4.2.1.22
   L-Homocysteine + L-Serine => L-Cystathionine + H2O  (cytosol)
   Genes: XPB93584_1
   Rhea 10112, 10113; KEGG R01290; MetaNetX MNXR97019

6. Cystathionine b-lyase (CYSTL), EC 4.4.1.8
   L-Cystathionine + H2O => L-Homocysteine + Ammonium + Pyruvate  (cytosol)
   Genes: XPB92826_1
   Rhea 13965, 13966; KEGG R01286; MetaNetX MNXR96469

7. Methionine synthase (METS), EC 2.1.1.13
   5-Methyltetrahydrofolate + L-Homocysteine => H+ + L-Methionine + 5,6,7,8-Tetrahydrofolate  (cytosol)
   Genes: XPB92430_1 or XPB93534_1 or XPB95106_1
   Rhea 11172, 11173; KEGG R00946; MetaNetX MNXR101481

8. MS_1
   L-Homocysteine + 5 Methyltetrahydropteroyltri L glutamate C25H36N8O12 <=> Tetrahydropteroyltri L glutamate C24H34N8O12 + L-Methionine  (cytosol)
   Genes: XPB96470_1

9. O-succinylhomoserine lyase (H2S) (SHSL2r), EC 2.5.1.-, 2.5.1.48
   Hydrogen sulfide + O-Succinyl-L-homoserine <=> H+ + L-Homocysteine + Succinate  (cytosol)
   Rhea 27826, 27827; KEGG R01288; MetaNetX MNXR104382

10. L-methionine-R-sulfoxide reductase (METSOXR2), EC 1.8.4.14
   L-methionine-R-sulfoxide + Reduced thioredoxin => H2O + L-Methionine + Oxidized thioredoxin  (cytosol)
   Genes: XPB92734_1 or XPB93562_1 or XPB93668_1 or XPB94511_1 or XPB95541_1 or (XPB92734_1 and XPB93562_1) or (XPB93562_1 and XPB94511_1)
   KEGG R07608; MetaNetX MNXR138594

11. O-succinylhomoserine lyase (L-cysteine) (SHSL1), EC 2.5.1.48
   L-Cysteine + O-Succinyl-L-homoserine => L-Cystathionine + H+ + Succinate  (cytosol)
   Genes: XPB93560_1
   Rhea 20397, 20398; KEGG R03260; MetaNetX MNXR104380

12. O succinylhomoserine lyase  elimination   reversible (SHSL4r), EC 2.5.1.48, 4.2.99.9
   H2O + O-Succinyl-L-homoserine => 2-Oxobutanoate + H+ + Ammonium + Succinate  (cytosol)
   Genes: XPB93560_1
   KEGG R00999; MetaNetX MNXR104384

Genes: XPB95583_1, XPB92826_1, XPB93584_1, XPB92491_1, XPB92919_1, XPB92400_1, XPB92430_1, XPB93534_1, XPB95106_1, XPB92734_1, XPB93562_1, XPB94511_1, XPB95541_1, XPB93668_1, XPB96470_1, XPB93560_1